A KEGG organism pathway
Organism: Komagataeibacter oboediens (Prokaryotes > Bacteria > Alphaproteobacteria > Komagataeibacter)
Genes are placed on KEGG's reference pathway by orthology. The organism may not use every step.

Reaction sequence 1
1) Pyruvate => (S)-2-Acetolactate. (S)-2-Acetolactate + CO2 <=> 2 Pyruvate (R00226, EC 2.2.1.6). Catalysed by acetolactate synthase I/II/III large subunit: alsS (LV478_03950), ilvB (LV478_05170); acetolactate synthase I/III small subunit: ilvN (LV478_05165).
2) (S)-2-Acetolactate <=> 3-Hydroxy-3-methyl-2-oxobutanoic acid (R05071, EC 1.1.1.86). Catalysed by ketol-acid reductoisomerase: ilvC (LV478_05160).
3) 3-Hydroxy-3-methyl-2-oxobutanoic acid => (R)-2,3-Dihydroxy-3-methylbutanoate. (R)-2,3-Dihydroxy-3-methylbutanoate + NADP+ <=> 3-Hydroxy-3-methyl-2-oxobutanoic acid + NADPH + H+ (R04440, EC 1.1.1.86). Catalysed by ketol-acid reductoisomerase: ilvC.
  Alternative to steps 2-3: (S)-2-Acetolactate => (R)-2,3-Dihydroxy-3-methylbutanoate. (R)-2,3-Dihydroxy-3-methylbutanoate + NADP+ <=> (S)-2-Acetolactate + NADPH + H+ (R04439, EC 1.1.1.86). Catalysed by ketol-acid reductoisomerase: ilvC.
4) (R)-2,3-Dihydroxy-3-methylbutanoate => 3-Methyl-2-oxobutanoic acid. (R)-2,3-Dihydroxy-3-methylbutanoate <=> 3-Methyl-2-oxobutanoic acid + H2O (R04441, EC 4.2.1.9). Catalysed by dihydroxy-acid dehydratase: ilvD (LV478_07070).
5) 3-Methyl-2-oxobutanoic acid <=> L-Valine. L-Valine + 2-Oxoglutarate <=> 3-Methyl-2-oxobutanoic acid + L-Glutamate (R01214, EC 2.6.1.42). Catalysed by branched-chain amino acid aminotransferase: LV478_06480.
6) New starting compound: 2-Oxobutanoate => (S)-2-Aceto-2-hydroxybutanoate. Pyruvate + 2-Oxobutanoate <=> (S)-2-Aceto-2-hydroxybutanoate + CO2 (R08648, EC 2.2.1.6). Catalysed by acetolactate synthase I/II/III large subunit: alsS, ilvB; acetolactate synthase I/III small subunit: ilvN.
7) (S)-2-Aceto-2-hydroxybutanoate <=> (R)-3-Hydroxy-3-methyl-2-oxopentanoate (R05069, EC 1.1.1.86). Catalysed by ketol-acid reductoisomerase: ilvC.
8) (R)-3-Hydroxy-3-methyl-2-oxopentanoate => (R)-2,3-Dihydroxy-3-methylpentanoate. (R)-2,3-Dihydroxy-3-methylpentanoate + NADP+ <=> (R)-3-Hydroxy-3-methyl-2-oxopentanoate + NADPH + H+ (R05068, EC 1.1.1.86). Catalysed by ketol-acid reductoisomerase: ilvC.
9) (R)-2,3-Dihydroxy-3-methylpentanoate => (S)-3-Methyl-2-oxopentanoic acid. (R)-2,3-Dihydroxy-3-methylpentanoate <=> (S)-3-Methyl-2-oxopentanoic acid + H2O (R05070, EC 4.2.1.9). Catalysed by dihydroxy-acid dehydratase: ilvD.
10) (S)-3-Methyl-2-oxopentanoic acid <=> L-Isoleucine. L-Isoleucine + 2-Oxoglutarate <=> (S)-3-Methyl-2-oxopentanoic acid + L-Glutamate (R02199, EC 2.6.1.42). Catalysed by branched-chain amino acid aminotransferase: LV478_06480.

Reaction sequence 2
1) L-Aspartate => 4-Phospho-L-aspartate. ATP + L-Aspartate <=> ADP + 4-Phospho-L-aspartate (R00480, EC 2.7.2.4). Catalysed by aspartate kinase: LV478_16095.
2) 4-Phospho-L-aspartate => L-Aspartate 4-semialdehyde. L-Aspartate 4-semialdehyde + Orthophosphate + NADP+ <=> 4-Phospho-L-aspartate + NADPH + H+ (R02291, EC 1.2.1.11). Catalysed by aspartate-semialdehyde dehydrogenase: LV478_06320.
3) L-Aspartate 4-semialdehyde => (2S,4S)-4-Hydroxy-2,3,4,5-tetrahydrodipicolinate. L-Aspartate 4-semialdehyde + Pyruvate <=> (2S,4S)-4-Hydroxy-2,3,4,5-tetrahydrodipicolinate + H2O (R10147, EC 4.3.3.7). Catalysed by 4-hydroxy-tetrahydrodipicolinate synthase: dapA (LV478_16245).
4) (2S,4S)-4-Hydroxy-2,3,4,5-tetrahydrodipicolinate => 2,3,4,5-Tetrahydrodipicolinate. 2,3,4,5-Tetrahydrodipicolinate + NAD+ + H2O <=> (2S,4S)-4-Hydroxy-2,3,4,5-tetrahydrodipicolinate + NADH + H+ (R04198, EC 1.17.1.8). Catalysed by 4-hydroxy-tetrahydrodipicolinate reductase: dapB (LV478_05720). Alternatively: 2,3,4,5-Tetrahydrodipicolinate + NADP+ + H2O <=> (2S,4S)-4-Hydroxy-2,3,4,5-tetrahydrodipicolinate + NADPH + H+ (R04199, EC 1.17.1.8). Catalysed by 4-hydroxy-tetrahydrodipicolinate reductase: dapB.
5) 2,3,4,5-Tetrahydrodipicolinate => N-Succinyl-2-L-amino-6-oxoheptanedioate. Succinyl-CoA + 2,3,4,5-Tetrahydrodipicolinate + H2O <=> CoA + N-Succinyl-2-L-amino-6-oxoheptanedioate (R04365, EC 2.3.1.117). Catalysed by 2,3,4,5-tetrahydropyridine-2,6-dicarboxylate N-succinyltransferase: dapD (LV478_08630).
6) N-Succinyl-2-L-amino-6-oxoheptanedioate => N-Succinyl-LL-2,6-diaminoheptanedioate. N-Succinyl-LL-2,6-diaminoheptanedioate + 2-Oxoglutarate <=> N-Succinyl-2-L-amino-6-oxoheptanedioate + L-Glutamate (R04475, EC 2.6.1.17). Catalysed by acetylornithine/N-succinyldiaminopimelate aminotransferase: LV478_03405; N-succinyldiaminopimelate aminotransferase: LV478_07015.
7) N-Succinyl-LL-2,6-diaminoheptanedioate => LL-2,6-Diaminoheptanedioate. N-Succinyl-LL-2,6-diaminoheptanedioate + H2O <=> Succinate + LL-2,6-Diaminoheptanedioate (R02734, EC 3.5.1.18). Catalysed by succinyl-diaminopimelate desuccinylase: dapE (LV478_08635).
8) LL-2,6-Diaminoheptanedioate <=> meso-2,6-Diaminoheptanedioate (R02735, EC 5.1.1.7). Catalysed by diaminopimelate epimerase: dapF (LV478_07940).
9) meso-2,6-Diaminoheptanedioate => L-Lysine. meso-2,6-Diaminoheptanedioate <=> L-Lysine + CO2 (R00451, EC 4.1.1.20). Catalysed by diaminopimelate decarboxylase: lysA (LV478_10310).

Reaction sequence 3
1) 5-Phospho-alpha-D-ribose 1-diphosphate => 1-(5-Phospho-D-ribosyl)-ATP. 1-(5-Phospho-D-ribosyl)-ATP + Diphosphate <=> ATP + 5-Phospho-alpha-D-ribose 1-diphosphate (R01071, EC 2.4.2.17). Catalysed by ATP phosphoribosyltransferase: hisG (LV478_03520); ATP phosphoribosyltransferase regulatory subunit: LV478_08140.
2) 1-(5-Phospho-D-ribosyl)-ATP => Phosphoribosyl-AMP. 1-(5-Phospho-D-ribosyl)-ATP + H2O <=> Phosphoribosyl-AMP + Diphosphate (R04035, EC 3.6.1.31). Catalysed by phosphoribosyl-ATP pyrophosphohydrolase: LV478_03240.
3) Phosphoribosyl-AMP => 5-(5-Phospho-D-ribosylaminoformimino)-1-(5-phosphoribosyl)-imidazole-4-carboxamide. Phosphoribosyl-AMP + H2O <=> 5-(5-Phospho-D-ribosylaminoformimino)-1-(5-phosphoribosyl)-imidazole-4-carboxamide (R04037, EC 3.5.4.19). Catalysed by phosphoribosyl-AMP cyclohydrolase: hisI (LV478_15735).
4) 5-(5-Phospho-D-ribosylaminoformimino)-1-(5-phosphoribosyl)-imidazole-4-carboxamide <=> N-(5'-Phospho-D-1'-ribulosylformimino)-5-amino-1-(5''-phospho-D-ribosyl)-4-imidazolecarboxamide (R04640, EC 5.3.1.16). Catalysed by phosphoribosylformimino-5-aminoimidazole carboxamide ribotide isomerase: hisA (LV478_03230).
5) N-(5'-Phospho-D-1'-ribulosylformimino)-5-amino-1-(5''-phospho-D-ribosyl)-4-imidazolecarboxamide => D-erythro-1-(Imidazol-4-yl)glycerol 3-phosphate. N-(5'-Phospho-D-1'-ribulosylformimino)-5-amino-1-(5''-phospho-D-ribosyl)-4-imidazolecarboxamide + L-Glutamine <=> D-erythro-1-(Imidazol-4-yl)glycerol 3-phosphate + 1-(5'-Phosphoribosyl)-5-amino-4-imidazolecarboxamide + L-Glutamate (R04558, EC 4.3.2.10). Catalysed by imidazole glycerol-phosphate synthase subunit HisF: hisF (LV478_03235); imidazole glycerol-phosphate synthase subunit HisH: hisH (LV478_03225).
6) D-erythro-1-(Imidazol-4-yl)glycerol 3-phosphate => 3-(Imidazol-4-yl)-2-oxopropyl phosphate. D-erythro-1-(Imidazol-4-yl)glycerol 3-phosphate <=> 3-(Imidazol-4-yl)-2-oxopropyl phosphate + H2O (R03457, EC 4.2.1.19). Catalysed by imidazoleglycerol-phosphate dehydratase: hisB (LV478_03215).
7) 3-(Imidazol-4-yl)-2-oxopropyl phosphate => L-Histidinol phosphate. L-Histidinol phosphate + 2-Oxoglutarate <=> 3-(Imidazol-4-yl)-2-oxopropyl phosphate + L-Glutamate (R03243, EC 2.6.1.9). Catalysed by histidinol-phosphate aminotransferase: hisC (LV478_06785).
8) L-Histidinol phosphate => L-Histidinol. L-Histidinol phosphate + H2O <=> L-Histidinol + Orthophosphate (R03013, EC 3.1.3.15). Catalysed by histidinol-phosphatase: LV478_16265.
9) L-Histidinol => L-Histidinal. L-Histidinol + NAD+ <=> L-Histidinal + NADH + H+ (R03012, EC 1.1.1.23). Catalysed by histidinol dehydrogenase: hisD (LV478_03525).
10) L-Histidinal => L-Histidine. L-Histidinal + H2O + NAD+ <=> L-Histidine + NADH + H+ (R01163, EC 1.1.1.23). Catalysed by histidinol dehydrogenase: hisD.

Reaction sequence 4
1) Phosphoenolpyruvate + D-Erythrose 4-phosphate => 2-Dehydro-3-deoxy-D-arabino-heptonate 7-phosphate. Phosphoenolpyruvate + D-Erythrose 4-phosphate + H2O <=> 2-Dehydro-3-deoxy-D-arabino-heptonate 7-phosphate + Orthophosphate (R01826, EC 2.5.1.54). Catalysed by 3-deoxy-7-phosphoheptulonate synthase: LV478_08320.
2) 2-Dehydro-3-deoxy-D-arabino-heptonate 7-phosphate => 3-Dehydroquinate. 2-Dehydro-3-deoxy-D-arabino-heptonate 7-phosphate <=> 3-Dehydroquinate + Orthophosphate (R03083, EC 4.2.3.4). Catalysed by shikimate kinase / 3-dehydroquinate synthase: aroB (LV478_08410).
3) 3-Dehydroquinate => 3-Dehydroshikimate. 3-Dehydroquinate <=> 3-Dehydroshikimate + H2O (R03084, EC 4.2.1.10). Catalysed by 3-dehydroquinate dehydratase II: aroQ (LV478_06080).
4) 3-Dehydroshikimate => Shikimate. Shikimate + NADP+ <=> 3-Dehydroshikimate + NADPH + H+ (R02413, EC 1.1.1.25). Catalysed by shikimate dehydrogenase: LV478_10335.
5) Shikimate => Shikimate 3-phosphate. ATP + Shikimate <=> ADP + Shikimate 3-phosphate (R02412, EC 2.7.1.71). Catalysed by shikimate kinase / 3-dehydroquinate synthase: aroB.
6) Shikimate 3-phosphate => 5-O-(1-Carboxyvinyl)-3-phosphoshikimate. Phosphoenolpyruvate + Shikimate 3-phosphate <=> Orthophosphate + 5-O-(1-Carboxyvinyl)-3-phosphoshikimate (R03460, EC 2.5.1.19). Catalysed by 3-phosphoshikimate 1-carboxyvinyltransferase: aroA (LV478_18170).
7) 5-O-(1-Carboxyvinyl)-3-phosphoshikimate => Chorismate. 5-O-(1-Carboxyvinyl)-3-phosphoshikimate <=> Chorismate + Orthophosphate (R01714, EC 4.2.3.5). Catalysed by chorismate synthase: aroC (LV478_15880).

Reaction sequence 5
1) Chorismate => Anthranilate. Chorismate + Ammonia <=> Anthranilate + Pyruvate + H2O (R00985, EC 4.1.3.27). Catalysed by anthranilate synthase component I: trpE (LV478_15100); anthranilate synthase component II: LV478_15105. Alternatively: Chorismate + L-Glutamine <=> Anthranilate + Pyruvate + L-Glutamate (R00986, EC 4.1.3.27). Catalysed by anthranilate synthase component I: trpE; anthranilate synthase component II: LV478_15105.
2) Anthranilate => N-(5-Phospho-D-ribosyl)anthranilate. N-(5-Phospho-D-ribosyl)anthranilate + Diphosphate <=> Anthranilate + 5-Phospho-alpha-D-ribose 1-diphosphate (R01073, EC 2.4.2.18). Catalysed by anthranilate phosphoribosyltransferase: trpD (LV478_15110).
3) N-(5-Phospho-D-ribosyl)anthranilate <=> 1-(2-Carboxyphenylamino)-1-deoxy-D-ribulose 5-phosphate (R03509, EC 5.3.1.24). Catalysed by phosphoribosylanthranilate isomerase: LV478_06005.
4) 1-(2-Carboxyphenylamino)-1-deoxy-D-ribulose 5-phosphate => Indoleglycerol phosphate. 1-(2-Carboxyphenylamino)-1-deoxy-D-ribulose 5-phosphate <=> Indoleglycerol phosphate + CO2 + H2O (R03508, EC 4.1.1.48). Catalysed by indole-3-glycerol phosphate synthase: trpC (LV478_15115).
5) Indoleglycerol phosphate => L-Tryptophan. L-Serine + Indoleglycerol phosphate <=> L-Tryptophan + D-Glyceraldehyde 3-phosphate + H2O (R02722, EC 4.2.1.20). Catalysed by tryptophan synthase alpha chain: trpA (LV478_05795); tryptophan synthase beta chain: trpB (LV478_05800).

Reaction sequence 6
1) Glycerone phosphate <=> D-Glyceraldehyde 3-phosphate. D-Glyceraldehyde 3-phosphate <=> Glycerone phosphate (R01015, EC 5.3.1.1). Catalysed by triosephosphate isomerase (TIM): tpiA (LV478_15085).
2) D-Glyceraldehyde 3-phosphate <=> 3-Phospho-D-glyceroyl phosphate. D-Glyceraldehyde 3-phosphate + Orthophosphate + NAD+ <=> 3-Phospho-D-glyceroyl phosphate + NADH + H+ (R01061, EC 1.2.1.12). Catalysed by glyceraldehyde 3-phosphate dehydrogenase (phosphorylating): gap (LV478_07960).
3) 3-Phospho-D-glyceroyl phosphate <=> 3-Phospho-D-glycerate. ATP + 3-Phospho-D-glycerate <=> ADP + 3-Phospho-D-glyceroyl phosphate (R01512, EC 2.7.2.3). Catalysed by phosphoglycerate kinase: LV478_07955.
4) 3-Phospho-D-glycerate <=> 2-Phospho-D-glycerate. 2-Phospho-D-glycerate <=> 3-Phospho-D-glycerate (R01518, EC 5.4.2.12). Catalysed by 2,3-bisphosphoglycerate-independent phosphoglycerate mutase: gpmI (LV478_17660).
5) 2-Phospho-D-glycerate <=> Phosphoenolpyruvate. 2-Phospho-D-glycerate <=> Phosphoenolpyruvate + H2O (R00658, EC 4.2.1.11). Catalysed by enolase 1/2/3: eno (LV478_16005).
6) Phosphoenolpyruvate => Pyruvate. ATP + Pyruvate <=> ADP + Phosphoenolpyruvate (R00200, EC 2.7.1.40). Catalysed by pyruvate kinase: pyk (LV478_05345).

Reaction sequence 7
1) L-Aspartate => 4-Phospho-L-aspartate. Reaction R00480 (LV478_16095), as in step 1 of reaction sequence 2.
2) 4-Phospho-L-aspartate => L-Aspartate 4-semialdehyde. Reaction R02291 (LV478_06320), as in step 2 of reaction sequence 2.
3) L-Aspartate 4-semialdehyde => L-Homoserine. L-Homoserine + NAD+ <=> L-Aspartate 4-semialdehyde + NADH + H+ (R01773, EC 1.1.1.3). Catalysed by homoserine dehydrogenase: LV478_03610. Alternatively: L-Homoserine + NADP+ <=> L-Aspartate 4-semialdehyde + NADPH + H+ (R01775, EC 1.1.1.3). Catalysed by homoserine dehydrogenase: LV478_03610.
4) L-Homoserine => O-Phospho-L-homoserine. ATP + L-Homoserine <=> ADP + O-Phospho-L-homoserine (R01771, EC 2.7.1.39). Catalysed by homoserine kinase type II: LV478_17290.
5) O-Phospho-L-homoserine => L-Threonine. O-Phospho-L-homoserine + H2O <=> L-Threonine + Orthophosphate (R01466, EC 4.2.3.1). Catalysed by threonine synthase: thrC (LV478_08790).

Reaction sequence 8
1) L-Glutamate => N-Acetyl-L-glutamate. Acetyl-CoA + L-Glutamate <=> CoA + N-Acetyl-L-glutamate (R00259, EC 2.3.1.1). Catalysed by glutamate N-acetyltransferase / amino-acid N-acetyltransferase: argJ (LV478_03840).
2) N-Acetyl-L-glutamate => N-Acetyl-L-glutamate 5-phosphate. ATP + N-Acetyl-L-glutamate <=> ADP + N-Acetyl-L-glutamate 5-phosphate (R02649, EC 2.7.2.8). Catalysed by acetylglutamate kinase: argB (LV478_08625).
3) N-Acetyl-L-glutamate 5-phosphate => N-Acetyl-L-glutamate 5-semialdehyde. N-Acetyl-L-glutamate 5-semialdehyde + Orthophosphate + NADP+ <=> N-Acetyl-L-glutamate 5-phosphate + NADPH + H+ (R03443, EC 1.2.1.38). Catalysed by N-acetyl-gamma-glutamyl-phosphate reductase: argC (LV478_08125).
4) N-Acetyl-L-glutamate 5-semialdehyde => N-Acetylornithine. N-Acetylornithine + 2-Oxoglutarate <=> N-Acetyl-L-glutamate 5-semialdehyde + L-Glutamate (R02283, EC 2.6.1.11). Catalysed by acetylornithine/N-succinyldiaminopimelate aminotransferase: LV478_03405.
5) N-Acetylornithine => L-Ornithine. N-Acetylornithine + L-Glutamate <=> L-Ornithine + N-Acetyl-L-glutamate (R02282, EC 2.3.1.35). Catalysed by glutamate N-acetyltransferase / amino-acid N-acetyltransferase: argJ.

Reaction sequence 9
1) D-Fructose 6-phosphate + D-Glyceraldehyde 3-phosphate <=> D-Erythrose 4-phosphate + D-Xylulose 5-phosphate (R01067, EC 2.2.1.1). Catalysed by transketolase: tkt (LV478_02595), tkt (LV478_06800), LV478_07965.
2) D-Erythrose 4-phosphate + D-Fructose 6-phosphate <=> Sedoheptulose 7-phosphate + D-Glyceraldehyde 3-phosphate. Sedoheptulose 7-phosphate + D-Glyceraldehyde 3-phosphate <=> D-Erythrose 4-phosphate + D-Fructose 6-phosphate (R08575, EC 2.2.1.2). Catalysed by transaldolase / glucose-6-phosphate isomerase: LV478_02590, LV478_06805.
3) Sedoheptulose 7-phosphate + D-Glyceraldehyde 3-phosphate <=> D-Ribose 5-phosphate + D-Xylulose 5-phosphate (R01641, EC 2.2.1.1). Catalysed by transketolase: tkt, LV478_07965.
4) D-Xylulose 5-phosphate <=> D-Ribulose 5-phosphate. D-Ribulose 5-phosphate <=> D-Xylulose 5-phosphate (R01529, EC 5.1.3.1). Catalysed by ribulose-phosphate 3-epimerase: rpe (LV478_07595).
5) D-Ribulose 5-phosphate <=> D-Ribose 5-phosphate. D-Ribose 5-phosphate <=> D-Ribulose 5-phosphate (R01056, EC 5.3.1.6). Catalysed by ribose 5-phosphate isomerase A: rpiA (LV478_02565), rpiA (LV478_06835).

Reaction sequence 10
1) Oxaloacetate + Acetyl-CoA => Citrate. Citrate + CoA <=> Acetyl-CoA + H2O + Oxaloacetate (R00351, EC 2.3.3.1). Catalysed by citrate synthase: gltA (LV478_15515).
2) Citrate => Isocitrate. Citrate <=> cis-Aconitate + H2O (R01325, EC 4.2.1.3). Catalysed by aconitate hydratase: acnA (LV478_06115). Then: Isocitrate <=> cis-Aconitate + H2O (R01900, EC 4.2.1.3). Catalysed by aconitate hydratase: acnA. Alternatively: Citrate <=> Isocitrate (R01324, EC 4.2.1.3). Catalysed by aconitate hydratase: acnA.
3) Isocitrate => 2-Oxoglutarate. Isocitrate + NADP+ <=> Oxalosuccinate + NADPH + H+ (R01899, EC 1.1.1.42). Catalysed by isocitrate dehydrogenase: LV478_04750. Then: Oxalosuccinate <=> 2-Oxoglutarate + CO2 (R00268, EC 1.1.1.42). Catalysed by isocitrate dehydrogenase: LV478_04750. Alternatively: Isocitrate + NADP+ <=> 2-Oxoglutarate + CO2 + NADPH + H+ (R00267, EC 1.1.1.42). Catalysed by isocitrate dehydrogenase: LV478_04750. Alternatively: Isocitrate + NAD+ <=> 2-Oxoglutarate + CO2 + NADH + H+ (R00709, EC 1.1.1.41). Catalysed by isocitrate dehydrogenase (NAD+): LV478_09170.

Reaction sequence 11
1) 3-Phospho-D-glycerate <=> 3-Phosphonooxypyruvate. 3-Phospho-D-glycerate + NAD+ <=> 3-Phosphonooxypyruvate + NADH + H+ (R01513, EC 1.1.1.95). Catalysed by D-3-phosphoglycerate dehydrogenase / 2-oxoglutarate reductase: LV478_13015, serA (LV478_16270).
2) 3-Phosphonooxypyruvate <=> O-Phospho-L-serine. O-Phospho-L-serine + 2-Oxoglutarate <=> 3-Phosphonooxypyruvate + L-Glutamate (R04173, EC 2.6.1.52). Catalysed by phosphoserine aminotransferase: LV478_08135.
3) O-Phospho-L-serine => L-Serine. O-Phospho-L-serine + H2O <=> L-Serine + Orthophosphate (R00582, EC 3.1.3.3). Catalysed by phosphoserine phosphatase: serB (LV478_05180).

Reaction sequence 12
1) L-Glutamate => L-Glutamyl 5-phosphate. ATP + L-Glutamate <=> ADP + L-Glutamyl 5-phosphate (R00239, EC 2.7.2.11). Catalysed by glutamate 5-kinase: proB (LV478_16570).
2) L-Glutamyl 5-phosphate => L-Glutamate 5-semialdehyde. L-Glutamate 5-semialdehyde + Orthophosphate + NADP+ <=> L-Glutamyl 5-phosphate + NADPH + H+ (R03313, EC 1.2.1.41). Catalysed by glutamate-5-semialdehyde dehydrogenase: LV478_07330.
3) L-Glutamate 5-semialdehyde => (S)-1-Pyrroline-5-carboxylate. L-Glutamate 5-semialdehyde <=> (S)-1-Pyrroline-5-carboxylate + H2O (R03314). Non-enzymatic.
4) (S)-1-Pyrroline-5-carboxylate => L-Proline. L-Proline + NADP+ <=> (S)-1-Pyrroline-5-carboxylate + NADPH + H+ (R01251, EC 1.5.1.2). Catalysed by pyrroline-5-carboxylate reductase: proC (LV478_07265).

Reaction sequence 13
1) Carbamoyl phosphate + L-Ornithine => L-Citrulline. Carbamoyl phosphate + L-Ornithine <=> Orthophosphate + L-Citrulline (R01398, EC 2.1.3.3). Catalysed by ornithine carbamoyltransferase: argF (LV478_03410).
2) L-Citrulline + L-Aspartate => N-(L-Arginino)succinate. ATP + L-Citrulline + L-Aspartate <=> AMP + Diphosphate + N-(L-Arginino)succinate (R01954, EC 6.3.4.5). Catalysed by argininosuccinate synthase: LV478_15625.
3) N-(L-Arginino)succinate => L-Arginine + Fumarate. N-(L-Arginino)succinate <=> Fumarate + L-Arginine (R01086, EC 4.3.2.1). Catalysed by argininosuccinate lyase: argH (LV478_10325).

Reaction sequence 14
1) L-Serine => O-Acetyl-L-serine. L-Serine + Acetyl-CoA <=> O-Acetyl-L-serine + CoA (R00586, EC 2.3.1.30). Catalysed by serine O-acetyltransferase: cysE (LV478_07740).
2) O-Acetyl-L-serine + Hydrogen sulfide => L-Cysteine. O-Acetyl-L-serine + Hydrogen sulfide <=> L-Cysteine + Acetate (R00897, EC 2.5.1.47). Catalysed by cysteine synthase: cysK (LV478_03320), LV478_03995.

Reaction sequence 15 (genes listed for only part of it)
1) L-Aspartate => 4-Phospho-L-aspartate. Reaction R00480 (LV478_16095), as in step 1 of reaction sequence 2.
2) 4-Phospho-L-aspartate => L-Aspartate 4-semialdehyde. Reaction R02291 (LV478_06320), as in step 2 of reaction sequence 2.
3) L-Aspartate 4-semialdehyde => L-Homoserine. Reaction R01773 (LV478_03610), as in step 3 of reaction sequence 7. Alternatively: Reaction R01775 (LV478_03610), as in step 3 of reaction sequence 7.
4) L-Homoserine => O-Succinyl-L-homoserine. Succinyl-CoA + L-Homoserine <=> CoA + O-Succinyl-L-homoserine (R01777, EC 2.3.1.46). Catalysed by homoserine O-acetyltransferase/O-succinyltransferase: LV478_16900.
5) O-Succinyl-L-homoserine => L-Cystathionine. Reaction R03260. No gene is listed for this step.
6) From the product of step 3: L-Homoserine => O-Phospho-L-homoserine. Reaction R01771 (LV478_17290), as in step 4 of reaction sequence 7.
7) O-Phospho-L-homoserine => L-Cystathionine. Reaction R13363. No gene is listed for this step.
8) L-Cystathionine => L-Homocysteine. L-Cystathionine + H2O <=> L-Homocysteine + Ammonia + Pyruvate (R01286, EC 4.4.1.13). Catalysed by cysteine-S-conjugate beta-lyase: metC (LV478_15255).
9) L-Homocysteine => L-Methionine. 5-Methyltetrahydrofolate + L-Homocysteine <=> Tetrahydrofolate + L-Methionine (R00946, EC 2.1.1.13). Catalysed by 5-methyltetrahydrofolate--homocysteine methyltransferase: metH (LV478_06595).

Reaction sequence 16
1) Chorismate <=> Prephenate (R01715, EC 5.4.99.5). Catalysed by chorismate mutase: LV478_15525.
2) Prephenate => Phenylpyruvate. Prephenate <=> Phenylpyruvate + H2O + CO2 (R01373, EC 4.2.1.51). Catalysed by prephenate dehydratase: LV478_16250.
3) Phenylpyruvate => L-Phenylalanine. L-Phenylalanine + 2-Oxoglutarate <=> Phenylpyruvate + L-Glutamate (R00694, EC 2.6.1.1, 2.6.1.9). Catalysed by aspartate aminotransferase: LV478_09820, LV478_17355, LV478_17360; histidinol-phosphate aminotransferase: hisC.

Reaction sequence 17 (genes listed for only part of it)
1) Pyruvate => (R)-2-Methylmalate. Reaction R07399. No gene is listed for this step.
2) (R)-2-Methylmalate => 2-Methylmaleate. (R)-2-Methylmalate <=> 2-Methylmaleate + H2O (R03896, EC 4.2.1.35). Catalysed by 3-isopropylmalate/(R)-2-methylmalate dehydratase large subunit: leuC (LV478_17230); 3-isopropylmalate/(R)-2-methylmalate dehydratase small subunit: leuD (LV478_17225).
3) 2-Methylmaleate => D-erythro-3-Methylmalate. 2-Methylmaleate + H2O <=> D-erythro-3-Methylmalate (R03898, EC 4.2.1.35). Catalysed by 3-isopropylmalate/(R)-2-methylmalate dehydratase large subunit: leuC; 3-isopropylmalate/(R)-2-methylmalate dehydratase small subunit: leuD.
4) D-erythro-3-Methylmalate => 2-Oxobutanoate. 2-Oxobutanoate + CO2 + NADH + H+ <=> D-erythro-3-Methylmalate + NAD+ (R00994, EC 1.1.1.85). Catalysed by 3-isopropylmalate dehydrogenase: leuB (LV478_17220).

Further reactions
  L-Threonine => 2-Oxobutanoate. L-Threonine <=> 2-Oxobutanoate + Ammonia (R00996, EC 4.3.1.19). Catalysed by threonine dehydratase: LV478_17645.
  L-Methionine => S-Adenosyl-L-methionine. Orthophosphate + Diphosphate + S-Adenosyl-L-methionine <=> ATP + L-Methionine + H2O (R00177, EC 2.5.1.6). Catalysed by S-adenosylmethionine synthetase: metK (LV478_05725).
  D-Fructose 1,6-bisphosphate <=> D-Glyceraldehyde 3-phosphate. D-Fructose 1,6-bisphosphate <=> Glycerone phosphate + D-Glyceraldehyde 3-phosphate (R01068, EC 4.1.2.13). Catalysed by fructose-bisphosphate aldolase, class I: LV478_13450; fructose-bisphosphate aldolase, class II: fbaA (LV478_12160).
  Prephenate => 3-(4-Hydroxyphenyl)pyruvate. Prephenate + NAD+ <=> 3-(4-Hydroxyphenyl)pyruvate + CO2 + NADH + H+ (R01728, EC 1.3.1.12). Catalysed by cyclohexadieny/prephenate dehydrogenase: LV478_05340.
  3-(4-Hydroxyphenyl)pyruvate => L-Tyrosine. L-Tyrosine + 2-Oxoglutarate <=> 3-(4-Hydroxyphenyl)pyruvate + L-Glutamate (R00734, EC 2.6.1.1, 2.6.1.9). Catalysed by aspartate aminotransferase: LV478_09820, LV478_17355, LV478_17360; histidinol-phosphate aminotransferase: hisC.
  L-Arogenate => L-Tyrosine. L-Arogenate + NAD+ <=> L-Tyrosine + CO2 + NADH + H+ (R00732, EC 1.3.1.43). Catalysed by cyclohexadieny/prephenate dehydrogenase: LV478_05340.
  L-Arogenate => L-Phenylalanine. L-Arogenate <=> L-Phenylalanine + H2O + CO2 (R00691, EC 4.2.1.51). Catalysed by prephenate dehydratase: LV478_16250.
  D-Ribose 5-phosphate => 5-Phospho-alpha-D-ribose 1-diphosphate. ATP + D-Ribose 5-phosphate <=> AMP + 5-Phospho-alpha-D-ribose 1-diphosphate (R01049, EC 2.7.6.1). Catalysed by ribose-phosphate pyrophosphokinase: LV478_07305.
  3-Methyl-2-oxobutanoic acid => alpha-Isopropylmalate. alpha-Isopropylmalate + CoA <=> Acetyl-CoA + 3-Methyl-2-oxobutanoic acid + H2O (R01213, EC 2.3.3.13). Catalysed by 2-isopropylmalate synthase: LV478_07770.
  alpha-Isopropylmalate => (2R,3S)-3-Isopropylmalate. (2R,3S)-3-Isopropylmalate <=> alpha-Isopropylmalate (R10170, EC 4.2.1.33). Catalysed by 3-isopropylmalate/(R)-2-methylmalate dehydratase large subunit: leuC; 3-isopropylmalate/(R)-2-methylmalate dehydratase small subunit: leuD.
  (2R,3S)-3-Isopropylmalate => 4-Methyl-2-oxopentanoate. (2R,3S)-3-Isopropylmalate + NAD+ <=> 4-Methyl-2-oxopentanoate + CO2 + NADH + H+ (R10052, EC 1.1.1.85). Catalysed by 3-isopropylmalate dehydrogenase: leuB.
  L-Aspartate <=> Oxaloacetate. L-Aspartate + 2-Oxoglutarate <=> Oxaloacetate + L-Glutamate (R00355, EC 2.6.1.1). Catalysed by aspartate aminotransferase: LV478_09820, LV478_17355, LV478_17360.
  L-Glutamate => L-Glutamine. ATP + L-Glutamate + Ammonia <=> ADP + Orthophosphate + L-Glutamine (R00253, EC 6.3.1.2). Catalysed by glutamine synthetase: glnA (LV478_07005), LV478_11200.
  L-Glutamine => L-Glutamate. 2 L-Glutamate + NADP+ <=> L-Glutamine + 2-Oxoglutarate + NADPH + H+ (R00114, EC 1.4.1.13). Catalysed by glutamate synthase (NADPH) large chain: gltB (LV478_08715); glutamate synthase (NADPH) small chain: LV478_08710.
  Glycine <=> L-Serine. 5,10-Methylenetetrahydrofolate + Glycine + H2O <=> Tetrahydrofolate + L-Serine (R00945, EC 2.1.2.1). Catalysed by glycine hydroxymethyltransferase: LV478_15925.
  L-Serine => Pyruvate. L-Serine <=> Pyruvate + Ammonia (R00220, EC 4.3.1.19). Catalysed by threonine dehydratase: LV478_17645.
  (S)-1-Pyrroline-5-carboxylate => L-Proline. L-Proline + NAD+ <=> (S)-1-Pyrroline-5-carboxylate + NADH + H+ (R01248, EC 1.5.1.2). Catalysed by pyrroline-5-carboxylate reductase: proC.
  O-Phospho-L-serine => L-Cysteine. O-Phospho-L-serine + Hydrogen sulfide <=> L-Cysteine + Orthophosphate (R07274, EC 2.5.1.47). Catalysed by cysteine synthase: cysK, LV478_03995.
  L-Histidinol => L-Histidine. L-Histidinol + 2 NAD+ + H2O <=> L-Histidine + 2 NADH + 2 H+ (R01158, EC 1.1.1.23). Catalysed by histidinol dehydrogenase: hisD.
  L-Leucine <=> 4-Methyl-2-oxopentanoate. L-Leucine + 2-Oxoglutarate <=> 4-Methyl-2-oxopentanoate + L-Glutamate (R01090, EC 2.6.1.42). Catalysed by branched-chain amino acid aminotransferase: LV478_06480.

The pathway described above: Biosynthesis of amino acids - Komagataeibacter oboediens
KEGG pathway koi01230
Class: Pathway map

This map presents a modular architecture of the biosynthesis pathways of twenty amino acids, which may be viewed as consisting of the core part and its extensions. The core part is the KEGG module for conversion of three-carbon compounds from glyceraldehyde-3P to pyruvate, together with the pathways around serine and glycine. This KEGG module is the most conserved one in the KEGG MODULE database and is found in almost all the completely sequenced genomes. The extensions are the pathways containing the reaction modules RM001, RM033, RM032, and RM002 for biosynthesis of branched-chain amino acids (left) and basic amino acids (bottom), and the pathways for biosynthesis of histidine and aromatic amino acids (top right). It is interesting to note that the so-called essential amino acids that cannot be synthesized in human and other organisms generally appear in these extensions. Furthermore, the bottom extension of basic amino acids appears to be most divergent containing multiple pathways for lysine biosynthesis and multiple gene sets for arginine biosynthesis.

Modules complete in this genome
  Valine/isoleucine biosynthesis, pyruvate => valine / 2-oxobutanoate => isoleucine (M00019)
  Serine biosynthesis, glycerate-3P => serine (M00020)
  Cysteine biosynthesis, serine => cysteine (M00021)
  Shikimate pathway, phosphoenolpyruvate + erythrose-4P => chorismate (M00022)
  Tryptophan biosynthesis, chorismate => tryptophan (M00023)
  Histidine biosynthesis, PRPP => histidine (M00026)
  Ornithine biosynthesis, glutamate => ornithine (M00028)
  Citrate cycle, first carbon oxidation, oxaloacetate => 2-oxoglutarate (M00010)
  Glycolysis, core module involving three-carbon compounds (M00002)
  PRPP biosynthesis, ribose-5P => PRPP (M00005)
  Pentose phosphate pathway, non-oxidative phase, fructose-6P => ribose-5P (M00007)
  Proline biosynthesis, glutamate => proline (M00015)
  Lysine biosynthesis, succinyl-DAP pathway, aspartate => lysine (M00016)
  Threonine biosynthesis, aspartate => homoserine => threonine (M00018)
  Isoleucine biosynthesis, threonine => 2-oxobutanoate => isoleucine (M00570)
  Leucine biosynthesis, 2-oxoisovalerate => 2-oxoisocaproate (M00432)
  Arginine biosynthesis, ornithine => arginine (M00844)
